One subsystem of Path2Models BMID000000141484, a genome-scale metabolic model of Sulfolobus acidocaldarius (strain ATCC 33909 / DSM 639 / JCM 8929 / NBRC 15157 / NCIMB 11770): 6 reactions and 12 genes.
The model assigns no subsystems; reactions are grouped by the KEGG pathway of their KEGG reaction, so a group may be only a fragment of its pathway. Arrows are two-way because the pipeline did not curate directions.

1. Chloroacetic acid halidohydrolase, EC 3.8.1.10, 3.8.1.2, 3.8.1.3, 3.8.1.9
   H(+) + glycolate + Cl(-) <=> chloroacetate + H2O  (intracellular)
   Genes: SACI_RS00085 [Saci_0018] or SACI_RS01160 [Saci_0239] or SACI_RS01475 [Saci_0302] or SACI_RS02860 [Saci_0602]

2. Chloroacetaldehyde:NAD+ oxidoreductase, EC 1.2.1.-, 1.2.1.3
   2 H(+) + NADH(2-) + chloroacetate <=> chloroacetaldehyde + H2O + NAD(+)  (intracellular)
   Genes: SACI_RS08120 [Saci_1700] or SACI_RS08920 [Saci_1857] or SACI_RS09350 [Saci_1938]

3. trans-3-Chloro-2-propene-1-ol:NAD+ oxidoreductase, EC 1.1.1.1
   H(+) + NADH(2-) + trans-3-Chloroallyl aldehyde <=> 3-chloroprop-2-en-1-ol + NAD(+)  (intracellular)
   Genes: SACI_RS05315 [Saci_1115] or SACI_RS09945 [Saci_2057] or SACI_RS10280 [Saci_2126] or SACI_RS10660 [Saci_2205] or SACI_RS10750 [Saci_2224]

4. cis-3-chloro-2-propene-1-ol:NAD+ oxidoreductase, EC 1.1.1.1
   H(+) + NADH(2-) + cis-3-Chloroallyl aldehyde <=> cis-3-chloroprop-2-en-1-ol + NAD(+)  (intracellular)
   Genes: SACI_RS05315 [Saci_1115] or SACI_RS09945 [Saci_2057] or SACI_RS10280 [Saci_2126] or SACI_RS10660 [Saci_2205] or SACI_RS10750 [Saci_2224]

5. R05237, EC 1.2.1.3
   H2O + trans-3-Chloroallyl aldehyde <=> 2 H(+) + 3-chloroacrylate  (intracellular)
   Genes: SACI_RS08120 [Saci_1700] or SACI_RS08920 [Saci_1857] or SACI_RS09350 [Saci_1938]

6. R05238, EC 1.2.1.3
   H2O + cis-3-Chloroallyl aldehyde <=> 2 H(+) + cis-3-Chloroacrylic acid  (intracellular)
   Genes: SACI_RS08120 [Saci_1700] or SACI_RS08920 [Saci_1857] or SACI_RS09350 [Saci_1938]

Subsystem: Chloroalkane and chloroalkene degradation